P1_H11 (Mvgnu/glyclact): Transport, Inner Membrane (part 1 of 3)
Organism: an organism or community that the file does not name
390 reactions and 337 genes.
The model file names no subsystems; reactions are grouped by the subsystem or pathway that their identifiers have in BiGG, VMH, KEGG or MetaCyc, so a group may be only a fragment of its pathway.

- 1,2-Diacyl-sn-glycerol (ditetradecanoyl, n-C14:0) [periplasm] -> 1,2-Diacyl-sn-glycerol (ditetradecanoyl, n-C14:0) [cytosol]. 1,2 diacylglycerol transport via flipping (periplasm to cytoplasm, n-C14:0), no gene assigned. MetaNetX MNXR94676.
- 1,2-Diacyl-sn-glycerol (dihexadecanoyl, n-C16:0) [periplasm] -> 1,2-Diacyl-sn-glycerol (dihexadecanoyl, n-C16:0) [cytosol]. 1,2 diacylglycerol transport via flipping (periplasm to cytoplasm, n-C16:0), no gene assigned. MetaNetX MNXR94678.
- 1,2-Diacyl-sn-glycerol (dioctadecanoyl, n-C18:0) [periplasm] -> 1,2-Diacyl-sn-glycerol (dioctadecanoyl, n-C18:0) [cytosol]. 1,2 diacylglycerol transport via flipping (periplasm to cytoplasm, n-C18:0), no gene assigned. MetaNetX MNXR94680.
- 1,2-Diacyl-sn-glycerol (dioctadec-11-enoyl, n-C18:1) [periplasm] -> 1,2-Diacyl-sn-glycerol (dioctadec-11-enoyl, n-C18:1) [cytosol]. 1,2 diacylglycerol transport via flipping (periplasm to cytoplasm, n-C18:1), no gene assigned. MetaNetX MNXR94681.
- 1,4-alpha-D-glucan [periplasm] + ATP [cytosol] + H2O [cytosol] -> 1,4-alpha-D-glucan [cytosol] + ADP [cytosol] + H+ [cytosol] + Phosphate [cytosol]. 1,4-alpha-D-glucan transport via ABC system (periplasm), encoded by (NHGGOKFI_04198 and NHGGOKFI_04200 and NHGGOKFI_04424) or (NHGGOKFI_04197 and NHGGOKFI_04198 and NHGGOKFI_04199 and NHGGOKFI_04200). MetaNetX MNXR94693.
- 2,3-diaminopropionate [periplasm] + H+ [periplasm] -> 2,3-diaminopropionate [cytosol] + H+ [cytosol]. 2,3-diaminopropionate transport in via proton symport, no gene assigned. MetaNetX MNXR94727.
- 2,5-diketo-D-gluconate [periplasm] + H+ [periplasm] -> 2,5-diketo-D-gluconate [cytosol] + H+ [cytosol]. 2 5 diketo D gluconate transport via proton symport  reversible  periplasm, no gene assigned.
- 2-dodecanoyl-sn-glycerol 3-phosphate [periplasm] -> 2-dodecanoyl-sn-glycerol 3-phosphate [cytosol]. 2-Acyl-sn-glycero-3-phosphatidate (n-C12:0) transporter via facilitated diffusion (periplasm), encoded by NHGGOKFI_01752. MetaNetX MNXR94743.
- 2-tetradec-7-enoyl-sn-glycerol 3-phosphate [periplasm] -> 2-tetradec-7-enoyl-sn-glycerol 3-phosphate [cytosol]. 2-Acyl-sn-glycero-3-phosphatidate (n-C14:1) transporter via facilitated diffusion (periplasm), encoded by NHGGOKFI_01752. MetaNetX MNXR94745.
- 2-hexadec-9-enoyl-sn-glycerol 3-phosphate [periplasm] -> 2-hexadec-9-enoyl-sn-glycerol 3-phosphate [cytosol]. 2-Acyl-sn-glycero-3-phosphatidate (n-C16:1) transporter via facilitated diffusion (periplasm), encoded by NHGGOKFI_01752. MetaNetX MNXR94747.
- 2-Acyl-sn-glycero-3-phosphoethanolamine (n-C12:0) [periplasm] -> 2-Acyl-sn-glycero-3-phosphoethanolamine (n-C12:0) [cytosol]. 2-Acyl-sn-glycero-3-phosphoethanolamine (n-C12:0) transporter via facilitated diffusion (periplasm), encoded by NHGGOKFI_01752. MetaNetX MNXR94750.
- 2-Acyl-sn-glycero-3-phosphoethanolamine (n-C14:0) [periplasm] -> 2-Acyl-sn-glycero-3-phosphoethanolamine (n-C14:0) [cytosol]. 2-Acyl-sn-glycero-3-phosphoethanolamine (n-C14:0) transporter via facilitated diffusion (periplasm), encoded by NHGGOKFI_01752. MetaNetX MNXR94751.
- 2-Acyl-sn-glycero-3-phosphoethanolamine (n-C14:1) [periplasm] -> 2-Acyl-sn-glycero-3-phosphoethanolamine (n-C14:1) [cytosol]. 2-Acyl-sn-glycero-3-phosphoethanolamine (n-C14:1) transporter via facilitated diffusion (periplasm), encoded by NHGGOKFI_01752. MetaNetX MNXR94752.
- 2-Acyl-sn-glycero-3-phosphoethanolamine (n-C16:0) [periplasm] -> 2-Acyl-sn-glycero-3-phosphoethanolamine (n-C16:0) [cytosol]. 2-Acyl-sn-glycero-3-phosphoethanolamine (n-C16:0) transporter via facilitated diffusion (periplasm), encoded by NHGGOKFI_01752. MetaNetX MNXR94753.
- 2-Acyl-sn-glycero-3-phosphoethanolamine (n-C16:1) [periplasm] -> 2-Acyl-sn-glycero-3-phosphoethanolamine (n-C16:1) [cytosol]. 2-Acyl-sn-glycero-3-phosphoethanolamine (n-C16:1) transporter via facilitated diffusion (periplasm), encoded by NHGGOKFI_01752. MetaNetX MNXR94754.
- 2-Acyl-sn-glycero-3-phosphoethanolamine (n-C18:0) [periplasm] -> 2-Acyl-sn-glycero-3-phosphoethanolamine (n-C18:0) [cytosol]. 2-Acyl-sn-glycero-3-phosphoethanolamine (n-C18:0) transporter via facilitated diffusion (periplasm), encoded by NHGGOKFI_01752. MetaNetX MNXR94755.
- 2-Acyl-sn-glycero-3-phosphoethanolamine (n-C18:1) [periplasm] -> 2-Acyl-sn-glycero-3-phosphoethanolamine (n-C18:1) [cytosol]. 2-Acyl-sn-glycero-3-phosphoethanolamine (n-C18:1) transporter via facilitated diffusion (periplasm), encoded by NHGGOKFI_01752. MetaNetX MNXR94756.
- 2-Acyl-sn-glycero-3-phosphoglycerol (n-C12:0) [periplasm] -> 2-Acyl-sn-glycero-3-phosphoglycerol (n-C12:0) [cytosol]. 2-Acyl-sn-glycero-3-phosphoglycerol (n-C12:0) transporter via facilitated diffusion (periplasm), encoded by NHGGOKFI_01752. MetaNetX MNXR94764.
- 2-Acyl-sn-glycero-3-phosphoglycerol (n-C14:0) [periplasm] -> 2-Acyl-sn-glycero-3-phosphoglycerol (n-C14:0) [cytosol]. 2-Acyl-sn-glycero-3-phosphoglycerol (n-C14:0) transporter via facilitated diffusion (periplasm), encoded by NHGGOKFI_01752. MetaNetX MNXR94765.
- 2-Acyl-sn-glycero-3-phosphoglycerol (n-C14:1) [periplasm] -> 2-Acyl-sn-glycero-3-phosphoglycerol (n-C14:1) [cytosol]. 2-Acyl-sn-glycero-3-phosphoglycerol (n-C14:1) transporter via facilitated diffusion (periplasm), encoded by NHGGOKFI_01752. MetaNetX MNXR94766.
- 2-Acyl-sn-glycero-3-phosphoglycerol (n-C16:0) [periplasm] -> 2-Acyl-sn-glycero-3-phosphoglycerol (n-C16:0) [cytosol]. 2-Acyl-sn-glycero-3-phosphoglycerol (n-C16:0) transporter via facilitated diffusion (periplasm), encoded by NHGGOKFI_01752. MetaNetX MNXR94767.
- 2-Acyl-sn-glycero-3-phosphoglycerol (n-C16:1) [periplasm] -> 2-Acyl-sn-glycero-3-phosphoglycerol (n-C16:1) [cytosol]. 2-Acyl-sn-glycero-3-phosphoglycerol (n-C16:1) transporter via facilitated diffusion (periplasm), encoded by NHGGOKFI_01752. MetaNetX MNXR94768.
- 2-Acyl-sn-glycero-3-phosphoglycerol (n-C18:0) [periplasm] -> 2-Acyl-sn-glycero-3-phosphoglycerol (n-C18:0) [cytosol]. 2-Acyl-sn-glycero-3-phosphoglycerol (n-C18:0) transporter via facilitated diffusion (periplasm), encoded by NHGGOKFI_01752. MetaNetX MNXR94769.
- 2-Acyl-sn-glycero-3-phosphoglycerol (n-C18:1) [periplasm] -> 2-Acyl-sn-glycero-3-phosphoglycerol (n-C18:1) [cytosol]. 2-Acyl-sn-glycero-3-phosphoglycerol (n-C18:1) transporter via facilitated diffusion (periplasm), encoded by NHGGOKFI_01752. MetaNetX MNXR94770.
- 2-Dehydro-D-gluconate [periplasm] + H+ [periplasm] -> 2-Dehydro-D-gluconate [cytosol] + H+ [cytosol]. 2 ketogluconate transporter, encoded by NHGGOKFI_03027. MetaNetX MNXR94790.
- 2-Oxobutanoate [periplasm] + H+ [periplasm] -> 2-Oxobutanoate [cytosol] + H+ [cytosol]. 2-oxobutanoate transport out via proton symport (periplasm), no gene assigned. MetaNetX MNXR94813.
- D-Glycerate 2-phosphate [periplasm] + Phosphate [cytosol] -> D-Glycerate 2-phosphate [cytosol] + Phosphate [periplasm]. D Glycerate 2 phosphate phosphate antiporter periplasm, no gene assigned. MetaNetX MNXR94825.
- 3-Phospho-D-glycerate [periplasm] + Phosphate [cytosol] -> 3-Phospho-D-glycerate [cytosol] + Phosphate [periplasm]. 3 Phospho D glycerate phosphate antiporter periplasm, no gene assigned. MetaNetX MNXR94972.
- 3,4-Dihydroxybenzoate [periplasm] + H+ [periplasm] -> 3,4-Dihydroxybenzoate [cytosol] + H+ [cytosol]. 3,4DHBZ1t LPAREN pp RPAREN, encoded by NHGGOKFI_03078. MetaNetX MNXR94984.
- 4-aminobenzoyl-glutamate [periplasm] + H+ [periplasm] -> 4-aminobenzoyl-glutamate [cytosol] + H+ [cytosol]. P-aminobenzoyl glutamate:H+ symporter, encoded by NHGGOKFI_00381.
- 4-Hydroxyphenylacetate [periplasm] + H+ [periplasm] -> 4-Hydroxyphenylacetate [cytosol] + H+ [cytosol]. 4 hydroxyphenylacetate transport in via proton symport periplasm, encoded by NHGGOKFI_01439. MetaNetX MNXR95020.
- 4 Hydroxyphenylacetic acid C8H8O3 [periplasm] + H+ [periplasm] -> 4 Hydroxyphenylacetic acid C8H8O3 [cytosol] + H+ [cytosol]. 4 hydroxyphenylacetate transport in via proton symport periplasm, no gene assigned. MetaNetX MNXR137948.
- 4-Hydroxy-L-threonine [periplasm] + H+ [periplasm] -> 4-Hydroxy-L-threonine [cytosol] + H+ [cytosol]. 4-hydroxy-L-threonine transport, encoded by NHGGOKFI_02038. MetaNetX MNXR95026.
- 5-Dehydro-D-gluconate [periplasm] + H+ [periplasm] -> 5-Dehydro-D-gluconate [cytosol] + H+ [cytosol]. 5-Dehydro-D-gluconate transport via proton symport, reversible (periplasm), encoded by NHGGOKFI_03184. Rhea 28819, 28820; MetaNetX MNXR95066.
- 5-Methylthio-D-ribose [periplasm] + H+ [periplasm] -> 5-Methylthio-D-ribose [cytosol] + H+ [cytosol]. 5-Methylthio-D-ribose transport via proton symport (periplasm), no gene assigned. MetaNetX MNXR95090.
- Acetoacetate [periplasm] + H+ [periplasm] -> Acetoacetate [cytosol] + H+ [cytosol]. Acetoacetate transport via proton symport  (periplasm), no gene assigned. MetaNetX MNXR95207.
- N-Acetylneuraminate [periplasm] + H+ [periplasm] -> N-Acetylneuraminate [cytosol] + H+ [cytosol]. N-acetylneuraminate proton symport (periplasm), encoded by NHGGOKFI_04101. Rhea 28987, 28988; MetaNetX MNXR95291.
- Cis-Aconitate [periplasm] -> Cis-Aconitate [cytosol]. Cisaconitate transport periplasm, encoded by NHGGOKFI_02636 and NHGGOKFI_02637 and NHGGOKFI_02638. MetaNetX MNXR95381.
- O-Acetyl-L-serine [cytosol] -> O-Acetyl-L-serine [periplasm]. O-Acetyl-L-serine export via facilitated transport, encoded by NHGGOKFI_00177 or NHGGOKFI_00195 or NHGGOKFI_02333. Rhea 29659, 29660; MetaNetX MNXR95416.
- Acetate [periplasm] + H+ [periplasm] -> Acetate [cytosol] + H+ [cytosol]. Acetate reversible transport via proton symport (periplasm), encoded by NHGGOKFI_01355. MetaNetX MNXR95429.
- Acetate [periplasm] + Sodium [periplasm] -> Acetate [cytosol] + Sodium [cytosol]. Na+/Acetate symport (periplasm), encoded by NHGGOKFI_04158. MetaNetX MNXR95430.
- Adenine [periplasm] + H+ [periplasm] -> Adenine [cytosol] + H+ [cytosol]. Adenine transport via proton symport (reversible) (periplasm), encoded by NHGGOKFI_02528 or NHGGOKFI_03124 or NHGGOKFI_03217. Rhea 28719, 28720; MetaNetX MNXR95446.
- Adenosine [periplasm] + H+ [periplasm] -> Adenosine [cytosol] + H+ [cytosol]. Adenosine transport in via proton symport (periplasm), encoded by NHGGOKFI_01878 or NHGGOKFI_04456 or NHGGOKFI_04484. Rhea 29987, 29988; MetaNetX MNXR95461.
- 2-Aminoethylphosphonate [periplasm] + ATP [cytosol] + H2O [cytosol] -> 2-Aminoethylphosphonate [cytosol] + ADP [cytosol] + H+ [cytosol] + Phosphate [cytosol]. AEP transport via ABC system periplasm, encoded by NHGGOKFI_01787 or NHGGOKFI_04123. Rhea 32775, 32776; MetaNetX MNXR95498.
- Silver [periplasm] -> Silver [cytosol]. Copper transport in via permease  no H, no gene assigned.
- 2-Oxoglutarate [periplasm] + H+ [periplasm] -> 2-Oxoglutarate [cytosol] + H+ [cytosol]. 2-oxoglutarate reversible transport via symport (periplasm), encoded by NHGGOKFI_03624. Rhea 29011, 29012; MetaNetX MNXR95661.
- D-Alanyl-D-alanine [periplasm] + ATP [cytosol] + H2O [cytosol] -> ADP [cytosol] + D-Alanyl-D-alanine [cytosol] + H+ [cytosol] + Phosphate [cytosol]. D-alanyl-D-alanine (DalaDala) transport via ABC system (periplasm), encoded by (NHGGOKFI_00089 and NHGGOKFI_00090 and NHGGOKFI_00091 and NHGGOKFI_00093) or (NHGGOKFI_00090 and NHGGOKFI_00091 and NHGGOKFI_00092 and NHGGOKFI_00093) or (NHGGOKFI_02988 and NHGGOKFI_02989 and NHGGOKFI_02991 and NHGGOKFI_02992) or (NHGGOKFI_03011 and NHGGOKFI_03012 and NHGGOKFI_03013 and NHGGOKFI_03015) or (NHGGOKFI_00089 and NHGGOKFI_00090 and NHGGOKFI_00091 and NHGGOKFI_00092 and NHGGOKFI_00093) or (NHGGOKFI_02859 and NHGGOKFI_02988 and NHGGOKFI_02989 and NHGGOKFI_02991 and NHGGOKFI_02992) or (NHGGOKFI_03011 and NHGGOKFI_03012 and NHGGOKFI_03013 and NHGGOKFI_03014 and NHGGOKFI_03015). MetaNetX MNXR95677.
- Allantoin [periplasm] + H+ [periplasm] -> Allantoin [cytosol] + H+ [cytosol]. Allantoin transport in via proton symport (periplasm), encoded by NHGGOKFI_04409. MetaNetX MNXR95770.
- D-Allose [periplasm] + ATP [cytosol] + H2O [cytosol] -> ADP [cytosol] + D-Allose [cytosol] + H+ [cytosol] + Phosphate [cytosol]. D-allose transport via ABC system (periplasm), encoded by NHGGOKFI_04138 and NHGGOKFI_04139 and NHGGOKFI_04140. MetaNetX MNXR95775.
- L-Asparagine [periplasm] + H+ [periplasm] -> L-Asparagine [cytosol] + H+ [cytosol]. L-asparagine reversible transport via proton symport (periplasm), encoded by NHGGOKFI_00041. MetaNetX MNXR96066.
- Arsenite [cytosol] + ATP [cytosol] + H2O [cytosol] -> ADP [cytosol] + Arsenite [periplasm] + H+ [cytosol] + Phosphate [cytosol]. Arsenite efflux via ATP hydrolysis (periplasm) (EC 3.6.3.16), encoded by NHGGOKFI_00865. Rhea 11348, 11349; MetaNetX MNXR96072.
- Arsenate [periplasm] + H+ [periplasm] -> Arsenate [cytosol] + H+ [cytosol]. Arsenate reversible transport via symport (periplasm), no gene assigned. MetaNetX MNXR96074.
- L-Aspartate [periplasm] + ATP [cytosol] + H2O [cytosol] -> ADP [cytosol] + L-Aspartate [cytosol] + H+ [cytosol] + Phosphate [cytosol]. L-aspartate transport via ABC system (periplasm) (EC 3.6.3.21), encoded by NHGGOKFI_00459 or (NHGGOKFI_01050 and NHGGOKFI_01051 and NHGGOKFI_01052) or (NHGGOKFI_01048 and NHGGOKFI_01050 and NHGGOKFI_01051 and NHGGOKFI_01052) or (NHGGOKFI_03972 and NHGGOKFI_03973 and NHGGOKFI_03974 and NHGGOKFI_03975). Rhea 29039, 29040; MetaNetX MNXR96103.
- L-Aspartate [periplasm] <-> L-Aspartate [cytosol]. L-aspartate uptake via facillitated diffusion, encoded by NHGGOKFI_02084.
- L-Aspartate [periplasm] + Succinate [cytosol] <-> L-Aspartate [cytosol] + Succinate [periplasm]. Succinate:aspartate antiporter (periplasm), encoded by NHGGOKFI_01076 or NHGGOKFI_02266. Rhea 29343, 29344; MetaNetX MNXR104611.
- Succinate [periplasm] <-> Succinate [cytosol]. Succinate transport via diffusion in (periplasm), encoded by NHGGOKFI_02084.
- Fumarate [periplasm] + Succinate [cytosol] <-> Fumarate [cytosol] + Succinate [periplasm]. Succinate:fumarate antiporter (periplasm), encoded by NHGGOKFI_01076 or NHGGOKFI_02266 or NHGGOKFI_04514. Rhea 29323, 29324; MetaNetX MNXR104633.
- Fumarate [periplasm] <-> Fumarate [cytosol]. Fumarate transport via diffusion in (periplasm), encoded by NHGGOKFI_02084.
- 2 H+ [periplasm] + Succinate [periplasm] -> 2 H+ [cytosol] + Succinate [cytosol]. Succinate transport via proton symport (2 H) (periplasm), encoded by NHGGOKFI_01355 or NHGGOKFI_03264. Rhea 29303, 29304; MetaNetX MNXR104620.
- L-Malate [periplasm] + Succinate [cytosol] <-> L-Malate [cytosol] + Succinate [periplasm]. Succinate:malate antiporter (periplasm), encoded by NHGGOKFI_01076 or NHGGOKFI_02266. Rhea 29327, 29328; MetaNetX MNXR97456.
- 3 H+ [periplasm] + Succinate [periplasm] -> 3 H+ [cytosol] + Succinate [cytosol]. Succintate transport via proton symport (3 H) (periplasm), encoded by NHGGOKFI_02266 or NHGGOKFI_04514. MetaNetX MNXR104621.
- Succinate [cytosol] + D-tartrate [periplasm] <-> Succinate [periplasm] + D-tartrate [cytosol]. Succinate:D-tartrate antiporter (periplasm), encoded by NHGGOKFI_02266. Rhea 34763, 34764; MetaNetX MNXR104642.
- Succinate [cytosol] + L-tartrate [periplasm] <-> Succinate [periplasm] + L-tartrate [cytosol]. Tartrate/succinate antiporter (periplasm), encoded by NHGGOKFI_02343. Rhea 29259, 29260; MetaNetX MNXR104723.
- D-tartrate [periplasm] <-> D-tartrate [cytosol]. D Tartrate facilitated transport periplasm, encoded by NHGGOKFI_04285. Rhea 35199, 35200; MetaNetX MNXR104722.
- L-Aspartate [periplasm] + 2 H+ [periplasm] -> L-Aspartate [cytosol] + 2 H+ [cytosol]. Aspartate transport via proton symport (2 H) (periplasm), encoded by NHGGOKFI_03264. Rhea 29287, 29288; MetaNetX MNXR96104.
- L-Aspartate [periplasm] + 3 H+ [periplasm] -> L-Aspartate [cytosol] + 3 H+ [cytosol]. L-asparate transport via proton symport (3 H) (periplasm), encoded by NHGGOKFI_02266 or NHGGOKFI_04514. MetaNetX MNXR96105.
- L-Aspartate [periplasm] + H+ [periplasm] -> L-Aspartate [cytosol] + H+ [cytosol]. L-aspartate transport in via proton symport (periplasm), encoded by NHGGOKFI_04155. MetaNetX MNXR96106.
- Beta-Alanine [periplasm] + H+ [periplasm] -> Beta-Alanine [cytosol] + H+ [cytosol]. Beta-alanine transport in via proton symport (periplasm), encoded by NHGGOKFI_01586 or NHGGOKFI_04353. Rhea 29459, 29460; MetaNetX MNXR96212.
- ATP [cytosol] + H2O [cytosol] + Bicarbonate [periplasm] -> ADP [cytosol] + H+ [cytosol] + Bicarbonate [cytosol] + Phosphate [cytosol]. Bicarbonate transport via ABC system (periplasm), encoded by NHGGOKFI_00339 and NHGGOKFI_02065 and NHGGOKFI_02066. MetaNetX MNXR96227.
- (R)-3-Hydroxybutanoate [periplasm] + H+ [periplasm] -> (R)-3-Hydroxybutanoate [cytosol] + H+ [cytosol]. Transport of (r)-3-hydroxybutanoate [extraorganism-cytosol](passive), encoded by NHGGOKFI_00516. MetaNetX MNXR96249.
- (R)-3-Hydroxybutanoate [periplasm] <-> (R)-3-Hydroxybutanoate [cytosol]. R 3 Hydroxy acid transport diffusion C40   periplasm, no gene assigned.
- Biotin [periplasm] + H+ [periplasm] -> Biotin [cytosol] + H+ [cytosol]. Biotin transport via proton symport (periplasm), no gene assigned. MetaNetX MNXR96334.
- Butanol [periplasm] + H+ [periplasm] -> Butanol [cytosol] + H+ [cytosol]. Butanol transport via proton symport (periplasm), no gene assigned. MetaNetX MNXR96339.
- ATP [cytosol] + Butanesulfonate [periplasm] + H2O [cytosol] -> ADP [cytosol] + Butanesulfonate [cytosol] + H+ [cytosol] + Phosphate [cytosol]. Butanesulfonate transport via ABC system (periplasm), encoded by NHGGOKFI_00339 or NHGGOKFI_00340 or NHGGOKFI_00755 or (NHGGOKFI_00755 and NHGGOKFI_00757) or (NHGGOKFI_00755 and NHGGOKFI_00758) or (NHGGOKFI_00755 and NHGGOKFI_00757 and NHGGOKFI_00758) or (NHGGOKFI_02939 and NHGGOKFI_02940 and NHGGOKFI_02941). MetaNetX MNXR96350.
- Butyrate (n-C4:0) [periplasm] + H+ [periplasm] -> Butyrate (n-C4:0) [cytosol] + H+ [cytosol]. Butyrate transport via proton symport, reversible (periplasm), no gene assigned. MetaNetX MNXR96353.
- Benzyl alcohol [periplasm] + H+ [periplasm] -> Benzyl alcohol [cytosol] + H+ [cytosol]. Benzyl alcohol transport in via proton symport (periplasm), no gene assigned. MetaNetX MNXR96360.
- Benzaldehyde [periplasm] + H+ [periplasm] -> Benzaldehyde [cytosol] + H+ [cytosol]. Benzaldehyde transport in via proton symport (periplasm), no gene assigned. MetaNetX MNXR96363.
- Benzoate [periplasm] + H+ [periplasm] -> Benzoate [cytosol] + H+ [cytosol]. Benzoate transport in via proton symport (periplasm), no gene assigned. MetaNetX MNXR96371.
- ATP [cytosol] + Calcium [periplasm] + H2O [cytosol] -> ADP [cytosol] + Calcium [cytosol] + H+ [cytosol] + Phosphate [cytosol]. Calcium transport via ABC system (periplasm) (EC 3.6.3.8), encoded by NHGGOKFI_02752. Rhea 18105, 18106; MetaNetX MNXR96434.
- Cadmium [cytosol] + H+ [periplasm] + Potassium [periplasm] -> Cadmium [periplasm] + H+ [cytosol] + Potassium [cytosol]. Cadmium (Cd+2) transport out via proton antiport (periplasm), encoded by NHGGOKFI_00274. MetaNetX MNXR96498.
- ATP [cytosol] + Cys Gly [periplasm] + H2O [cytosol] -> ADP [cytosol] + Cys Gly [cytosol] + H+ [cytosol] + Phosphate [cytosol]. L-Cysteinylglycine (Cys-Gly) transport via ABC system (periplasm), encoded by (NHGGOKFI_02988 and NHGGOKFI_02989 and NHGGOKFI_02991 and NHGGOKFI_02992) or (NHGGOKFI_03011 and NHGGOKFI_03012 and NHGGOKFI_03013 and NHGGOKFI_03015) or (NHGGOKFI_02859 and NHGGOKFI_02988 and NHGGOKFI_02989 and NHGGOKFI_02991 and NHGGOKFI_02992) or (NHGGOKFI_03011 and NHGGOKFI_03012 and NHGGOKFI_03013 and NHGGOKFI_03014 and NHGGOKFI_03015). MetaNetX MNXR96656.
- Chloramphenicol [periplasm] -> Chloramphenicol [cytosol]. Chloramphenicol transport via diffusion  periplasm to cytosol, no gene assigned.
- CO2 [periplasm] <-> CO2 [cytosol]. CO2 transporter via diffusion (periplasm), spontaneous (no gene). MetaNetX MNXR96810.
- Co2+ [cytosol] + H+ [periplasm] + Potassium [periplasm] -> Co2+ [periplasm] + H+ [cytosol] + Potassium [cytosol]. Cobalt transport out via proton antiporter (periplasm), encoded by NHGGOKFI_00274. MetaNetX MNXR96822.
- Creatine cytosol [periplasm] + H+ [periplasm] -> Creatine cytosol [cytosol] + H+ [cytosol]. Creatine transport via proton symport  reversible  periplasm, encoded by NHGGOKFI_01609.
- ATP [cytosol] + L-Carnitine [periplasm] + H2O [cytosol] -> ADP [cytosol] + L-Carnitine [cytosol] + H+ [cytosol] + Phosphate [cytosol]. L-carnitine transport via ABC system (periplasm), encoded by (NHGGOKFI_04098 and NHGGOKFI_04099) or (NHGGOKFI_00347 and NHGGOKFI_00348 and NHGGOKFI_00350) or (NHGGOKFI_00348 and NHGGOKFI_00349 and NHGGOKFI_00350) or (NHGGOKFI_04098 and NHGGOKFI_04099 and NHGGOKFI_04100). Rhea 38719, 38720; MetaNetX MNXR96905.
- L-Carnitine [periplasm] + H+ [periplasm] -> L-Carnitine [cytosol] + H+ [cytosol]. L-carnitine outward transport (H+ antiport), encoded by NHGGOKFI_01356 or NHGGOKFI_04115. MetaNetX MNXR96907.
- L-Carnitine [periplasm] + Gamma-butyrobetaine [cytosol] -> L-Carnitine [cytosol] + Gamma-butyrobetaine [periplasm]. Carnitine/butyrobetaine antiporter (periplasm), no gene assigned. Rhea 29427, 29428; MetaNetX MNXR96908.
- ATP [cytosol] + Chromate [periplasm] + H2O [cytosol] -> ADP [cytosol] + Chromate [cytosol] + H+ [cytosol] + Phosphate [cytosol]. Chromate transport via ABC system (periplasm), encoded by NHGGOKFI_00339 or NHGGOKFI_00566. MetaNetX MNXR96912.
- Cytosine [periplasm] + H+ [periplasm] -> Cytosine [cytosol] + H+ [cytosol]. Cytosine transport in via proton symport (periplasm), no gene assigned. Rhea 29935, 29936; MetaNetX MNXR96929.
- ATP [cytosol] + Crotonobetaine [periplasm] + H2O [cytosol] -> ADP [cytosol] + Crotonobetaine [cytosol] + H+ [cytosol] + Phosphate [cytosol]. Crotonobetaine transport via ABC system (periplasm), encoded by (NHGGOKFI_04098 and NHGGOKFI_04099) or (NHGGOKFI_04098 and NHGGOKFI_04099 and NHGGOKFI_04100). MetaNetX MNXR96938.
- Crotonobetaine [periplasm] + H+ [periplasm] <-> Crotonobetaine [cytosol] + H+ [cytosol]. Cronobetaine outward transport (H+ antiport), encoded by NHGGOKFI_01356 or NHGGOKFI_04115. MetaNetX MNXR96939.
- Hydrogen cyanide [periplasm] + H+ [periplasm] -> Hydrogen cyanide [cytosol] + H+ [cytosol]. Cyanate transport via proton symport  periplasm, encoded by NHGGOKFI_00592.
- ATP [cytosol] + D-Cysteine [periplasm] + H2O [cytosol] -> ADP [cytosol] + D-Cysteine [cytosol] + H+ [cytosol] + Phosphate [cytosol]. D-cysteine uptake via ABC system (periplasm), no gene assigned. MetaNetX MNXR96996.
- Cytidine [periplasm] + H+ [periplasm] -> Cytidine [cytosol] + H+ [cytosol]. Cytidine transport in via proton symport (periplasm), encoded by NHGGOKFI_01878 or NHGGOKFI_04484. Rhea 29983, 29984; MetaNetX MNXR97044.
- Deoxyadenosine [periplasm] + H+ [periplasm] -> Deoxyadenosine [cytosol] + H+ [cytosol]. Deoxyadenosine transport in via proton symport (periplasm), encoded by NHGGOKFI_01878 or NHGGOKFI_04456 or NHGGOKFI_04484. Rhea 29979, 29980; MetaNetX MNXR97080.
- D-Alanine [periplasm] + ATP [cytosol] + H2O [cytosol] -> ADP [cytosol] + D-Alanine [cytosol] + H+ [cytosol] + Phosphate [cytosol]. D-alanine transport via ABC peptide transporter, encoded by NHGGOKFI_02275 and NHGGOKFI_02276 and NHGGOKFI_02277 and NHGGOKFI_02278 and NHGGOKFI_02279.
- D-Alanine [periplasm] + H+ [periplasm] -> D-Alanine [cytosol] + H+ [cytosol]. D-alanine transport in via proton symport (periplasm), encoded by NHGGOKFI_01586 or NHGGOKFI_04353. Rhea 28903, 28904; MetaNetX MNXR97135.
- Meso-2,6-Diaminoheptanedioate [periplasm] + ATP [cytosol] + H2O [cytosol] -> Meso-2,6-Diaminoheptanedioate [cytosol] + ADP [cytosol] + H+ [cytosol] + Phosphate [cytosol]. M-diaminopimelic acid ABC transport (periplasm), encoded by NHGGOKFI_02296. MetaNetX MNXR97146.
- Deoxycytidine [periplasm] + H+ [periplasm] -> Deoxycytidine [cytosol] + H+ [cytosol]. Deoxycytidine transport in via proton symport (periplasm), encoded by NHGGOKFI_01878 or NHGGOKFI_04456 or NHGGOKFI_04484. Rhea 29975, 29976; MetaNetX MNXR97209.
- 2-Dehydro-3-deoxy-D-gluconate [periplasm] + H+ [periplasm] -> 2-Dehydro-3-deoxy-D-gluconate [cytosol] + H+ [cytosol]. 2-dehydro-3-deoxy-D-gluconate transport via proton symport, reversible (periplasm), encoded by NHGGOKFI_04116. Rhea 29943, 29944; MetaNetX MNXR138207.
- Deoxyguanosine [periplasm] + H+ [periplasm] -> Deoxyguanosine [cytosol] + H+ [cytosol]. Deoxyguanosine transport in via proton symport (periplasm), encoded by NHGGOKFI_01878. MetaNetX MNXR97325.
- Dihydroxyacetone [periplasm] <-> Dihydroxyacetone [cytosol]. Dihydroxyacetone transport via facilitated diffusion (periplasm), no gene assigned. MetaNetX MNXR97367.
- Deoxyinosine [periplasm] + H+ [periplasm] -> Deoxyinosine [cytosol] + H+ [cytosol]. Deoxyinosine transport in via proton symport (periplasm), encoded by NHGGOKFI_01878. Rhea 29971, 29972; MetaNetX MNXR97465.
- Deoxyribose [periplasm] + H+ [periplasm] -> Deoxyribose [cytosol] + H+ [cytosol]. Deoxy D ribose transport via proton symport periplasm, no gene assigned. MetaNetX MNXR97784.
- H+ [periplasm] + D-Serine [periplasm] -> H+ [cytosol] + D-Serine [cytosol]. D-serine transport in via proton symport (periplasm), encoded by NHGGOKFI_01586 or NHGGOKFI_04353. MetaNetX MNXR97798.
- Deoxyuridine [periplasm] + H+ [periplasm] -> Deoxyuridine [cytosol] + H+ [cytosol]. Deoxyuridine transport in via proton symport (periplasm), encoded by NHGGOKFI_01878 or NHGGOKFI_04456 or NHGGOKFI_04484. Rhea 29967, 29968; MetaNetX MNXR97820.
- D-Xylonate [periplasm] <-> D-Xylonate [cytosol]. D-xylonate reversible tranposrt (periplasm), no gene assigned.
- 1-deoxy-D-xylulose [periplasm] + H+ [periplasm] -> 1-deoxy-D-xylulose [cytosol] + H+ [cytosol]. 1-deoxy-d-xyluose transport, no gene assigned. MetaNetX MNXR97834.
- H+ [periplasm] + D-Lactate [periplasm] <-> H+ [cytosol] + D-Lactate [cytosol]. D-lactate transport via proton symport (periplasm), encoded by NHGGOKFI_03075. MetaNetX MNXR97838.
- ATP [cytosol] + Ethanesulfonate [periplasm] + H2O [cytosol] -> ADP [cytosol] + Ethanesulfonate [cytosol] + H+ [cytosol] + Phosphate [cytosol]. Ethanesulfonate transport via ABC system (periplasm), encoded by NHGGOKFI_00339 or NHGGOKFI_00340 or NHGGOKFI_00755 or (NHGGOKFI_00755 and NHGGOKFI_00757) or (NHGGOKFI_00755 and NHGGOKFI_00758) or (NHGGOKFI_00755 and NHGGOKFI_00757 and NHGGOKFI_00758). MetaNetX MNXR97977.
- Ethanol [periplasm] <-> Ethanol [cytosol]. Ethanol reversible transport via diffusion (periplasm), spontaneous (no gene). Rhea 35267, 35268; MetaNetX MNXR97980.
- D-Fructose 6-phosphate [periplasm] + 2 Phosphate [cytosol] -> D-Fructose 6-phosphate [cytosol] + 2 Phosphate [periplasm]. Fructose-6-phosphate transport via phosphate antiport (periplasm), encoded by NHGGOKFI_03171. MetaNetX MNXR99079.
- ATP [cytosol] + Coenzyme A [cytosol] + H+ [periplasm] + Isobutyrate [periplasm] -> AMP [cytosol] + H+ [cytosol] + Isobutyryl-CoA [cytosol] + Diphosphate [cytosol]. Fatty-acid--CoA ligase (isobutanoate transport via vectoral Co-A coupling), no gene assigned. MetaNetX MNXR99199.
- 3-Methylbutanoic acid [periplasm] + ATP [cytosol] + Coenzyme A [cytosol] + H+ [periplasm] -> AMP [cytosol] + H+ [cytosol] + Isovaleryl-CoA [cytosol] + Diphosphate [cytosol]. Fatty-acid--CoA ligase (isovalerate transport via vectoral Co-A coupling), no gene assigned. MetaNetX MNXR99202.
- ATP [cytosol] + Coenzyme A [cytosol] + H+ [periplasm] + Pentanoate [periplasm] -> AMP [cytosol] + H+ [cytosol] + Diphosphate [cytosol] + Pentanoyl-CoA [cytosol]. Fatty-acid--CoA ligase (pentanoate / valerate transport via vectoral Co-A coupling), no gene assigned. MetaNetX MNXR99203.
- Flavin adenine dinucleotide oxidized [cytosol] -> Flavin adenine dinucleotide oxidized [periplasm]. FAD transporter, periplasm, encoded by NHGGOKFI_02425.
- Formaldehyde [periplasm] <-> Formaldehyde [cytosol]. Formaldehyde transport via diffusion (periplasm), spontaneous (no gene). MetaNetX MNXR99238.
- Iron (Fe3+) [periplasm] + GTP [cytosol] + H2O [cytosol] -> Iron (Fe3+) [cytosol] + GDP [cytosol] + H+ [cytosol] + Phosphate [cytosol]. Iron (III) transport via ABC system (GTP) (periplasm), encoded by NHGGOKFI_03553. MetaNetX MNXR99513.
- ATP [cytosol] + Enterochelin [cytosol] + H2O [cytosol] -> ADP [cytosol] + Enterochelin [periplasm] + H+ [cytosol] + Phosphate [cytosol]. Enterochelin transport2 via ABC system periplasm, encoded by NHGGOKFI_00233. MetaNetX MNXR99542.
- Enterochelin [cytosol] + H+ [periplasm] -> Enterochelin [periplasm] + H+ [cytosol]. Enterochelin transport (secretion), encoded by NHGGOKFI_01113. Rhea 29435, 29436; MetaNetX MNXR99550.
- FMN C17H19N4O9P [cytosol] -> FMN C17H19N4O9P [periplasm]. FMN transporter, periplasm, encoded by NHGGOKFI_02425.
- Fructoselysine [periplasm] + H+ [periplasm] -> Fructoselysine [cytosol] + H+ [cytosol]. Fructoselysine transport via proton symport (periplasm), no gene assigned. MetaNetX MNXR99656.
- D-Fructuronate [periplasm] + H+ [periplasm] -> D-Fructuronate [cytosol] + H+ [cytosol]. D-fructuronate transport via proton symport, reversible (periplasm), no gene assigned. Rhea 28871, 28872; MetaNetX MNXR99658.
- L-Fucose [periplasm] + H+ [periplasm] -> L-Fucose [cytosol] + H+ [cytosol]. L-fucose transport via proton symport (periplasm), no gene assigned. MetaNetX MNXR99703.
- Fumarate [periplasm] + 2 H+ [periplasm] -> Fumarate [cytosol] + 2 H+ [cytosol]. Fumarate transport via proton symport (2 H) (periplasm), encoded by NHGGOKFI_03264. Rhea 29331, 29332; MetaNetX MNXR99711.
- Fumarate [periplasm] + 3 H+ [periplasm] -> Fumarate [cytosol] + 3 H+ [cytosol]. Fumarate transport via proton symport (3 H) (periplasm), encoded by NHGGOKFI_01076 or NHGGOKFI_02266 or NHGGOKFI_04514. MetaNetX MNXR99712.
- ATP [cytosol] + Sn-Glycero-3-phosphocholine [periplasm] + H2O [cytosol] -> ADP [cytosol] + Sn-Glycero-3-phosphocholine [cytosol] + H+ [cytosol] + Phosphate [cytosol]. Sn-glycerol-3-phosphocholine transport via ABC system (periplasm), encoded by (NHGGOKFI_01768 and NHGGOKFI_03349) or (NHGGOKFI_03349 and NHGGOKFI_03350 and NHGGOKFI_03351 and NHGGOKFI_03352). MetaNetX MNXR99873.
- ATP [cytosol] + Sn-Glycero-3-phosphoethanolamine [periplasm] + H2O [cytosol] -> ADP [cytosol] + Sn-Glycero-3-phosphoethanolamine [cytosol] + H+ [cytosol] + Phosphate [cytosol]. Sn-glycerol-3-phosphoethanolamine transport via ABC system (periplasm), encoded by (NHGGOKFI_01768 and NHGGOKFI_03349) or (NHGGOKFI_03349 and NHGGOKFI_03350 and NHGGOKFI_03351 and NHGGOKFI_03352). MetaNetX MNXR99883.
- ATP [cytosol] + Glycerophosphoglycerol [periplasm] + H2O [cytosol] -> ADP [cytosol] + Glycerophosphoglycerol [cytosol] + H+ [cytosol] + Phosphate [cytosol]. Sn-glycerol-3-phosphoglycerol transport via ABC system (periplasm), encoded by (NHGGOKFI_01768 and NHGGOKFI_03349) or (NHGGOKFI_03349 and NHGGOKFI_03350 and NHGGOKFI_03351 and NHGGOKFI_03352). MetaNetX MNXR99885.
- ATP [cytosol] + Sn-Glycero-3-phospho-1-inositol [periplasm] + H2O [cytosol] -> ADP [cytosol] + Sn-Glycero-3-phospho-1-inositol [cytosol] + H+ [cytosol] + Phosphate [cytosol]. Sn-glycerol-3-phosphoethanolamine transport via ABC system (periplasm), encoded by (NHGGOKFI_01768 and NHGGOKFI_03349) or (NHGGOKFI_03349 and NHGGOKFI_03350 and NHGGOKFI_03351 and NHGGOKFI_03352). MetaNetX MNXR99887.
- ATP [cytosol] + Glycerophosphoserine [periplasm] + H2O [cytosol] -> ADP [cytosol] + Glycerophosphoserine [cytosol] + H+ [cytosol] + Phosphate [cytosol]. Sn-glycerol-3-phosphoserine transport via ABC system (periplasm), encoded by (NHGGOKFI_01768 and NHGGOKFI_03349) or (NHGGOKFI_03349 and NHGGOKFI_03350 and NHGGOKFI_03351 and NHGGOKFI_03352). MetaNetX MNXR99892.
- D-Glucose 6-phosphate [periplasm] + 2 Phosphate [cytosol] -> D-Glucose 6-phosphate [cytosol] + 2 Phosphate [periplasm]. Glucose-6-phosphate transport via phosphate antiport (periplasm), encoded by NHGGOKFI_03171. MetaNetX MNXR99913.
- L-Galactonate [periplasm] + H+ [periplasm] -> L-Galactonate [cytosol] + H+ [cytosol]. L-galactonate transport via proton symport (periplasm), encoded by NHGGOKFI_01846 or NHGGOKFI_01854. Rhea 28823, 28824; MetaNetX MNXR99958.
- D-Galactonate [periplasm] + H+ [periplasm] -> D-Galactonate [cytosol] + H+ [cytosol]. D-galactonate transport via proton symport (periplasm), encoded by NHGGOKFI_03197. Rhea 29835, 29836; MetaNetX MNXR99960.
- D-Galactarate [periplasm] + H+ [periplasm] -> D-Galactarate [cytosol] + H+ [cytosol]. D-galactarte transport via proton symport, reversible (periplasm), encoded by NHGGOKFI_01712 or NHGGOKFI_04077. MetaNetX MNXR99962.
- D-Galacturonate [periplasm] + H+ [periplasm] -> D-Galacturonate [cytosol] + H+ [cytosol]. D-galacturonate transport via proton symport, reversible (periplasm), encoded by NHGGOKFI_00869 or NHGGOKFI_00893 or NHGGOKFI_02020 or (NHGGOKFI_03329 and NHGGOKFI_03330 and NHGGOKFI_03331). MetaNetX MNXR100020.
- ATP [cytosol] + D-Galactose [periplasm] + H2O [cytosol] -> ADP [cytosol] + D-Galactose [cytosol] + H+ [cytosol] + Phosphate [cytosol]. D-galactose transport via ABC system (periplasm) (EC 3.6.3.17), encoded by (NHGGOKFI_01559 and NHGGOKFI_01560) or (NHGGOKFI_02564 and NHGGOKFI_02566) or (NHGGOKFI_01558 and NHGGOKFI_01559 and NHGGOKFI_01561) or (NHGGOKFI_02564 and NHGGOKFI_02565 and NHGGOKFI_02566) or (NHGGOKFI_01558 and NHGGOKFI_01559 and NHGGOKFI_01560 and NHGGOKFI_01561). MetaNetX MNXR100023.
- D-Galactose [periplasm] + H+ [periplasm] -> D-Galactose [cytosol] + H+ [cytosol]. D-galactose transport in via proton symport (periplasm), encoded by NHGGOKFI_01858. Rhea 29019, 29020; MetaNetX MNXR100026.
- D-Glucosamine 6-phosphate [periplasm] + 2 Phosphate [cytosol] -> D-Glucosamine 6-phosphate [cytosol] + 2 Phosphate [periplasm]. D-Glucosamine 6-phosphate transport via phosphate antiport (periplasm), encoded by NHGGOKFI_03171. MetaNetX MNXR100032.